AGORA2 Clostridium botulinum NCTC 2916: O-glycan degradation
Organism: Clostridium botulinum NCTC 2916
5 reactions and 2 genes.

1. GD1b synthase (GD1BS)
   CMP-N-acetyl-beta-neuraminate(2-) + ganglioside GM1 <-> CMP + GD1b + proton  (cytosol)
   Genes: CBN_RS14950

2. GD2 synthase (GD2S)
   N-Acetyl-D-galactosaminyl-1,4-beta-N-acetylneuraminyl-2,3-alpha-D- galactosyl-1,4-beta-D-glucosylceramide + CMP-N-acetyl-beta-neuraminate(2-) <-> CMP + GD2 + proton  (cytosol)
   Genes: CBN_RS14950

3. GQ1 synthase (GQ1S)
   CMP-N-acetyl-beta-neuraminate(2-) + GT1a <-> CMP + GQ1 + proton  (cytosol)
   Genes: CBN_RS14950

4. GT1b synthase (GT1BS)
   CMP-N-acetyl-beta-neuraminate(2-) + N-acetylneuraminosyl-D-galactosyl-N-acetyl-D-galactosaminyl-(N-acetylneuraminosyl)-D-galactosyl-D-glucosylceramide dianion <-> CMP + GT1b + proton  (cytosol)
   Genes: CBN_RS14950

5. Sialidase, Cytosol (Neu2) (NEU23)
   GT1b + Water -> N-acetylneuraminate + GD1b  (cytosol)
   Genes: CBN_RS04255